Pathway: Polyketide sugar unit biosynthesis - Streptococcus pyogenes MGAS8232 (serotype M18)
KEGG pathway spm00523
Organism: Streptococcus pyogenes MGAS8232 (serotype M18) (Prokaryotes > Bacteria > Bacilli > Streptococcus)
Genes are placed on KEGG's reference pathway by orthology. The organism may not use every step.
Class: Metabolism > Metabolism of terpenoids and polyketides

dTDP-L-Rha biosynthesis, Glc-1P => dTDP-L-Rha (module M00793, complete in this genome):
Step 1: D-Glucose 1-phosphate => dTDP-glucose. dTTP + D-Glucose 1-phosphate <=> Diphosphate + dTDP-glucose (R02328, EC 2.7.7.24). Catalysed by glucose-1-phosphate thymidylyltransferase: cpsFO (spyM18_0990).
Step 2: dTDP-glucose => dTDP-4-oxo-6-deoxy-D-glucose. dTDP-glucose <=> dTDP-4-oxo-6-deoxy-D-glucose + H2O (R06513, EC 4.2.1.46). Catalysed by dTDP-glucose 4,6-dehydratase: cpsFQ (spyM18_0993).
Step 3: dTDP-4-oxo-6-deoxy-D-glucose <=> dTDP-4-dehydro-beta-L-rhamnose (R06514, EC 5.1.3.13). Catalysed by dTDP-4-dehydrorhamnose 3,5-epimerase: cpsFP (spyM18_0992).
Step 4: dTDP-4-dehydro-beta-L-rhamnose => dTDP-L-rhamnose. dTDP-L-rhamnose + NADP+ <=> dTDP-4-dehydro-beta-L-rhamnose + NADPH + H+ (R02777, EC 1.1.1.133). Catalysed by dTDP-4-dehydrorhamnose reductase: spyM18_0843.

Compounds on the reference map, across all species:
D-Glucose 1-phosphate; dTDP-4-dehydro-beta-L-rhamnose; dTDP-glucose; dTDP-L-rhamnose; dTDP-4-amino-4,6-dideoxy-D-glucose; dTDP-D-fucose; dTDP-4-oxo-6-deoxy-D-glucose; dTDP-3-oxo-6-deoxy-D-glucose; dTDP-3-oxo-4,6-dideoxy-D-glucose; dTDP-3-amino-3,4,6-trideoxy-D-glucose; dTDP-D-desosamine; dTDP-6-deoxy-D-allose; dTDP-3-methyl-4-oxo-2,6-dideoxy-L-allose; dTDP-L-mycarose; Maltol; dTDP-L-megosamine; dTDP-L-olivose; dTDP-L-oleandrose; dTDP-4-oxo-2,6-dideoxy-D-glucose; dTDP-3-amino-3,6-dideoxy-D-glucose; dTDP-4-oxo-6-deoxy-D-allose; dTDP-4-oxo-2,6-dideoxy-L-mannose; dTDP-4-oxo-2,6-dideoxy-D-allose; dTDP-2,6-dideoxy-D-glycero-hex-2-enos-4-ulose; dTDP-2,6-dideoxy-L-glycero-hex-2-enos-4-ulose; dTDP-2,6-dideoxy-L-erythro-hexos-3-ulose; dTDP-D-mycaminose; dTDP-3-oxo-2,6-dideoxy-D-glucose; dTDP-2,6-dideoxy-D-kanosamine; dTDP-D-angolosamine; dTDP-4-oxo-2,3,6-trideoxy-D-glucose; dTDP-4-amino-2,3,4,6-tetradeoxy-D-glucose; dTDP-D-forosamine; dTDP-L-ristosamine

Modules complete in this genome:
dTDP-L-Rha biosynthesis, Glc-1P => dTDP-L-Rha (M00793)
